Degradation of flavonoids - Klebsiella pneumoniae subsp. pneumoniae KPR0928
KEGG pathway kpq00946
Organism: Klebsiella pneumoniae subsp. pneumoniae KPR0928 (Prokaryotes > Bacteria > Enterobacteria > Klebsiella)
Derived from the reference map by orthology, which does not show that the pathway is active here.
Class: Metabolism > Biosynthesis of other secondary metabolites

## Reactions
  Daidzin => Daidzein. Daidzin + H2O <=> Daidzein + beta-D-Glucose (R13051, EC 3.2.1.21). Catalysed by beta-glucosidase: KPR0928_17755.
  Genistin => Genistein. Genistin + H2O <=> Genistein + beta-D-Glucose (R13052, EC 3.2.1.21). Catalysed by beta-glucosidase: KPR0928_17755.
  Isoquercitrin => Quercetin. Isoquercitrin + H2O <=> Quercetin + beta-D-Glucose (R13065, EC 3.2.1.21). Catalysed by beta-glucosidase: KPR0928_17755.
  Naringenin 7-O-beta-D-glucoside => Naringenin. Naringenin 7-O-beta-D-glucoside + H2O <=> Naringenin + beta-D-Glucose (R13081, EC 3.2.1.21). Catalysed by beta-glucosidase: KPR0928_17755.
